One subsystem of KBase model GCF_000025085.1, a genome-scale metabolic model of Staphylococcus lugdunensis HKU09-01: 31 reactions and 37 genes.
The model file names no subsystems; reactions are grouped by the subsystem or pathway that their identifiers have in BiGG, VMH, KEGG or MetaCyc, so a group may be only a fragment of its pathway.

1. Urea transport via facilitate diffusion
   Urea [extracellular space] <=> Urea [cytosol]
   Genes: SLGD_RS03065

2. D-glucosamine transport via PEP:Pyr PTS
   Phosphoenolpyruvate [cytosol] + GLUM [extracellular space] <=> Pyruvate [cytosol] + D-Glucosamine phosphate [cytosol]
   Genes: SLGD_RS08770

3. D-fructose transport via PEP:Pyr PTS
   Phosphoenolpyruvate [cytosol] + D-Fructose [extracellular space] <=> Pyruvate [cytosol] + D-fructose-1-phosphate [cytosol]
   Genes: SLGD_RS10450 and SLGD_RS08770

4. mannitol transport via PEP:Pyr PTS
   Phosphoenolpyruvate [cytosol] + D-Mannitol [extracellular space] <=> Pyruvate [cytosol] + D-mannitol-1-phosphate [cytosol]
   Genes: SLGD_RS08770

5. maltose transport via PEP:Pyr PTS
   Phosphoenolpyruvate [cytosol] + Maltose [extracellular space] <=> Pyruvate [cytosol] + maltose-6-phosphate [cytosol]
   Genes: SLGD_RS08770

6. sucrose transport via PEP:Pyr PTS
   Phosphoenolpyruvate [cytosol] + Sucrose [extracellular space] <=> Pyruvate [cytosol] + 6-Phosphosucrose [cytosol]
   Genes: SLGD_RS08770 and SLGD_RS02970

7. Galactitol transport via PEP:Pyr PTS
   Phosphoenolpyruvate [cytosol] + Dulcose [extracellular space] <=> Pyruvate [cytosol] + Galactitol 1-phosphate [cytosol]
   Genes: SLGD_RS08770

8. N-Acetyl-D-glucosamine transport via PEP:Pyr PTS
   Phosphoenolpyruvate [cytosol] + N-Acetyl-D-glucosamine [extracellular space] <=> Pyruvate [cytosol] + N-Acetyl-D-glucosamine 6-phosphate [cytosol]
   Genes: SLGD_RS08770 and SLGD_RS05870

9. arbutin transport via PEP:Pyr PTS
   Phosphoenolpyruvate [cytosol] + Ursin [extracellular space] <=> Pyruvate [cytosol] + Arbutin-6P [cytosol]
   Genes: SLGD_RS01845 and SLGD_RS08770

10. D-sorbitol transport via PEP:Pyr PTS
   Phosphoenolpyruvate [cytosol] + Sorbitol [extracellular space] <=> Pyruvate [cytosol] + Sorbitol 6-phosphate [cytosol]
   Genes: SLGD_RS08770

11. D-mannose transport via PEP:Pyr PTS
   Phosphoenolpyruvate [cytosol] + D-Mannose [extracellular space] <=> Pyruvate [cytosol] + D-mannose-6-phosphate [cytosol]
   Genes: SLGD_RS08770 and SLGD_RS01170

12. D-glucose transport via PEP:Pyr PTS
   D-Glucose [extracellular space] + Phosphoenolpyruvate [cytosol] <=> Pyruvate [cytosol] + D-glucose-6-phosphate [cytosol]
   Genes: (SLGD_RS07380 and SLGD_RS00790 and SLGD_RS01065) or (SLGD_RS07380 and SLGD_RS00790 and SLGD_RS08770 and SLGD_RS01065)

13. trehalose transport via PEP:Pyr PTS
   Phosphoenolpyruvate [cytosol] + TRHL [extracellular space] <=> Pyruvate [cytosol] + Trehalose 6-phosphate [cytosol]
   Genes: SLGD_RS08770 and SLGD_RS11945

14. D-gluconate transport via proton symport, reversible
   H+ [extracellular space] + GLCN [extracellular space] <=> H+ [cytosol] + GLCN [cytosol]
   Genes: SLGD_RS00670 and SLGD_RS02460

15. nonpolar-amino-acid-transporting ATPase, EC 3.6.3.22
   H2O [cytosol] + ATP [cytosol] + L-Methionine [extracellular space] => ADP [cytosol] + Phosphate [cytosol] + L-Methionine [cytosol] + H+ [cytosol]
   Genes: SLGD_RS12000 and SLGD_RS09865 and SLGD_RS12005 and SLGD_RS09860 and SLGD_RS01890

16. choline transport via ABC system
   H2O [cytosol] + ATP [cytosol] + Choline [extracellular space] => ADP [cytosol] + Phosphate [cytosol] + H+ [cytosol] + Choline [cytosol]
   Genes: (SLGD_RS02640 and SLGD_RS02635 and SLGD_RS02645 and SLGD_RS02630) or SLGD_RS10360

17. spermidine transport via ABC system, EC 3.6.3.31
   H2O [cytosol] + ATP [cytosol] + Spermidine [extracellular space] => ADP [cytosol] + Phosphate [cytosol] + H+ [cytosol] + Spermidine [cytosol]
   Genes: SLGD_RS08680 and SLGD_RS08690 and SLGD_RS08685 and SLGD_RS08675

18. D-methionine transport via ABC system, EC 7.4.2.j
   H2O [cytosol] + ATP [cytosol] + D-Methionine [extracellular space] => ADP [cytosol] + Phosphate [cytosol] + H+ [cytosol] + D-Methionine [cytosol]
   Genes: SLGD_RS12000 and SLGD_RS09865 and SLGD_RS12005 and SLGD_RS09860 and SLGD_RS01890

19. putrescine transport via ABC system, EC 3.6.3.31
   H2O [cytosol] + ATP [cytosol] + Putrescine [extracellular space] => ADP [cytosol] + Phosphate [cytosol] + H+ [cytosol] + Putrescine [cytosol]
   Genes: SLGD_RS08680 and SLGD_RS08690 and SLGD_RS08685 and SLGD_RS08675

20. putrescine/ornithine antiporter
   Ornithine [cytosol] + Putrescine [extracellular space] <=> Ornithine [extracellular space] + Putrescine [cytosol]
   Genes: SLGD_RS01210

21. L-arabinose transport via ABC system
   H2O [cytosol] + ATP [cytosol] + L-Arabinose [extracellular space] => ADP [cytosol] + Phosphate [cytosol] + H+ [cytosol] + L-Arabinose [cytosol]
   Genes: SLGD_RS00550 and SLGD_RS00400

22. Maltose-ABC transport, EC 3.6.3.18, 3.6.3.19, 3.A.1.1.-
   H2O [cytosol] + ATP [cytosol] + Maltose [extracellular space] => ADP [cytosol] + Phosphate [cytosol] + H+ [cytosol] + Maltose [cytosol]
   Genes: SLGD_RS00550 and SLGD_RS00400

23. ATP phosphohydrolase (polar-amino-acid-importing), EC 3.6.3.21
   H2O [cytosol] + ATP [cytosol] + L-Glutamate [extracellular space] => ADP [cytosol] + Phosphate [cytosol] + L-Glutamate [cytosol] + H+ [cytosol]
   Genes: SLGD_RS05365

24. Glycine betaine transport via ABC system, EC 3.A.1.12.-
   H2O [cytosol] + ATP [cytosol] + BET [extracellular space] => ADP [cytosol] + Phosphate [cytosol] + H+ [cytosol] + BET [cytosol]
   Genes: SLGD_RS10365 or SLGD_RS10365

25. formate transport in via proton symport
   Formate [extracellular space] + H+ [extracellular space] <=> Formate [cytosol] + H+ [cytosol]
   Genes: SLGD_RS02870

26. manganese transport in via proton symport, EC 2.A.55.-.-
   Mn2+ [extracellular space] + H+ [extracellular space] => Mn2+ [cytosol] + H+ [cytosol]
   Genes: SLGD_RS08660

27. Carnitine-ABC transport
   H2O [cytosol] + ATP [cytosol] + Carnitine [extracellular space] => ADP [cytosol] + Phosphate [cytosol] + H+ [cytosol] + Carnitine [cytosol]
   Genes: SLGD_RS02640 and SLGD_RS02635 and SLGD_RS02645 and SLGD_RS02630

28. Crotono-betaine ABC transport
   H2O [cytosol] + ATP [cytosol] + crotonobetaine [extracellular space] => ADP [cytosol] + Phosphate [cytosol] + H+ [cytosol] + crotonobetaine [cytosol]
   Genes: SLGD_RS10365

29. ATP phosphohydrolase (polar-amino-acid-importing), EC 3.6.3.21, 7.4.2.1
   H2O [cytosol] + ATP [cytosol] + L-Glutamine [extracellular space] => ADP [cytosol] + Phosphate [cytosol] + L-Glutamine [cytosol] + H+ [cytosol]
   Genes: SLGD_RS05370

30. thiamine transport via ABC system, EC 7.6.2.p
   H2O [cytosol] + ATP [cytosol] + Thiamin [extracellular space] => ADP [cytosol] + Phosphate [cytosol] + H+ [cytosol] + Thiamin [cytosol]
   Genes: SLGD_RS08805 and SLGD_RS08800

31. D-Glucose-ABC transport, EC 7.5.2.-
   H2O [cytosol] + ATP [cytosol] + D-Glucose [extracellular space] => ADP [cytosol] + Phosphate [cytosol] + D-Glucose [cytosol] + H+ [cytosol]
   Genes: SLGD_RS00550 and SLGD_RS00400

Genes: SLGD_RS03065, SLGD_RS08770, SLGD_RS10450, SLGD_RS00670, SLGD_RS02460, SLGD_RS12000, SLGD_RS09865, SLGD_RS12005, SLGD_RS09860, SLGD_RS01890, SLGD_RS02640, SLGD_RS02635, SLGD_RS02645, SLGD_RS02630, SLGD_RS10360, SLGD_RS02970, SLGD_RS08680, SLGD_RS08690, SLGD_RS08685, SLGD_RS08675, SLGD_RS05870, SLGD_RS01845, SLGD_RS00550, SLGD_RS00400, SLGD_RS01170, SLGD_RS05365, SLGD_RS01210, SLGD_RS10365, SLGD_RS02870, SLGD_RS08660, SLGD_RS07380, SLGD_RS00790, SLGD_RS01065, SLGD_RS11945, SLGD_RS05370, SLGD_RS08805, SLGD_RS08800

Subsystem: Transport, Inner Membrane